Organism: Saccharomyces cerevisiae S288C
Source: YMDB

Reactions of these enzymes among the pathway's metabolites
1. PA(14:1(11Z)/14:1(9Z)) + Hydrogen Ion + Cytidine triphosphate => Pyrophosphate + CDP-DG(14:1(11Z)/14:1(9Z)); enzyme: Phosphatidate cytidylyltransferase (CDS1), Phosphatidate cytidylyltransferase, mitochondrial (TAM41)
2. CDP-DG(14:1(11Z)/14:1(9Z)) + Glycerol 3-phosphate => PGP(16:0/16:0) + Hydrogen Ion + Cytidine monophosphate; enzyme: CDP-diacylglycerol--glycerol-3-phosphate 3-phosphatidyltransferase (PGS1)
3. PGP(16:0/16:0) + water => phosphate + PG(16:0/16:0); enzyme: Phosphatidylglycerophosphatase GEP4, mitochondrial (GEP4)
4. PG(16:0/16:0) + CDP-DG(14:1(11Z)/20:1(13Z)) => Cytidine monophosphate + Hydrogen Ion + CL(14:1(11Z)/14:1(9Z)/14:1(11Z)/20:1(13Z)); enzyme: Cardiolipin synthase (CRD1)
5. CL(14:1(11Z)/14:1(9Z)/14:1(11Z)/20:1(13Z)) => 1-MLCL(0:0/16:0/16:0/16:0); enzyme: Cld1p (N1P9W4)
6. 2-MLCL(16:0/16:0/16:0/0:0) => CL(14:1(11Z)/14:1(9Z)/14:1(11Z)/20:1(13Z)); enzyme: Taz1p (N1NWI7)

Proteins
Probable 1-acyl-sn-glycerol-3-phosphate acyltransferase (SLC1, YDL052C, P33333); Glycerol-3-phosphate O-acyltransferase 1 (GPT1, YBL011W, P32784); Glycerol-3-phosphate O-acyltransferase 2 (GPT2, YKR067W, P36148); Lysophospholipid acyltransferase (ALE1, YOR175C, Q08548); CDP-diacylglycerol--glycerol-3-phosphate 3-phosphatidyltransferase (PGS1, YCL004W, P25578); Phosphatidate cytidylyltransferase (CDS1, YBR029C, P38221); Cardiolipin synthase (CRD1, YDL142C, Q07560); Lipase 5 (TGL5, YOR081C, Q12043); Lipase 4 (TGL4, YKR089C, P36165); Phosphatidylglycerophosphatase GEP4, mitochondrial (GEP4, YHR100C, P38812); Taz1p (N1NWI7); Cld1p (N1P9W4); Mitochondrial distribution and morphology protein 35 (MDM35, YKL053C-A, O60200); Mitochondrial distribution and morphology protein 10 (MDM10, YAL010C, P18409); Maintenance of mitochondrial morphology protein 1 (MMM1, YLL006W, P41800); Mitochondrial distribution and morphology protein 34 (MDM34, YGL219C, P53083); Phosphatidate cytidylyltransferase, mitochondrial (TAM41, YGR046W, P53230); Protein UPS1, mitochondrial (UPS1, YLR193C, Q05776); Lysophosphatidic acid:oleoyl-CoA acyltransferase 1 (LOA1, YPR139C, Q06508); Mitochondrial distribution and morphology protein 12 (MDM12, YOL009C, Q92328)

Metabolites
Coenzyme A; Glycerol 3-phosphate; Pyrophosphate; LPA(16:0/0:0); Cytidine triphosphate; Palmityl-CoA; Dihydroxyacetone phosphate; Cytidine monophosphate; NADPH; NADP; hexadec-2-enoyl-CoA; palmitoyl-CoA; hydron; water; phosphate; PA(16:0/16:1(9Z)); CL(14:1(11Z)/14:1(9Z)/14:1(11Z)/20:1(13Z)); 1-MLCL(0:0/16:0/16:0/16:0); 2-MLCL(16:0/16:0/16:0/0:0); CDP-DG(14:1(11Z)/14:1(9Z)); CDP-DG(14:1(11Z)/20:1(13Z)); PA(14:1(11Z)/14:1(9Z)); PGP(16:0/16:0); PG(16:0/16:0); Glycerone phosphate

Pathway: Cardiolipin Biosynthesis CL(14:1(11Z)/14:1(9Z)/14:1(11Z)/20:1(13Z)) (PW009509)